KBase model GCF_000063605.1: Pantothenate and CoA biosynthesis
Organism: Mycoplasmopsis agalactiae PG2
12 reactions and 4 genes.
The model file names no subsystems; reactions are grouped by the subsystem or pathway that their identifiers have in BiGG, VMH, KEGG or MetaCyc, so a group may be only a fragment of its pathway.

1. 2,3-Dihydroxy-3-methylbutanoate:NADP+ oxidoreductase (isomerizing) (rxn02186_c0), EC 1.1.1.86
   NADPH + H+ + ALCTT -> NADP + 2,3-Dihydroxy-isovalerate  (cytosol)
   KEGG R03051

2. 2,3-Dihydroxy-3-methylbutanoate hydro-lyase (rxn00898_c0), EC 4.2.1.9
   2,3-Dihydroxy-isovalerate -> H2O + 3-Methyl-2-oxobutanoate  (cytosol)
   KEGG R01209

3. 5,10-Methylenetetrahydrofolate:3-methyl-2-oxobutanoate hydroxymethyltransferase (rxn00912_c0), EC 2.1.2.11
   H2O + 3-Methyl-2-oxobutanoate + 5-10-Methylenetetrahydrofolate -> Tetrahydrofolate + 2-Dehydropantoate  (cytosol)
   KEGG R01226

4. (R)-Pantoate:NADP+ 2-oxidoreductase (rxn01790_c0), EC 1.1.1.169
   NADPH + H+ + 2-Dehydropantoate -> NADP + Pantoate  (cytosol)
   KEGG R02472

5. Pantothenate amidohydrolase (rxn01792_c0), EC 3.5.1.22
   beta-Alanine + Pantoate -> H2O + PAN  (cytosol)
   KEGG R02474

6. ATP:pantothenate 4'-phosphotransferase (rxn12510_c0), EC 2.7.1.33
   ATP + PAN -> ADP + H+ + 4-phosphopantothenate  (cytosol)
   KEGG R03018

7. (R)-4'-Phosphopantothenate:L-cysteine ligase (rxn12512_c0), EC 6.3.2.5, 6.3.2.51
   ATP + L-Cysteine + 4-phosphopantothenate -> PPi + AMP + 2 H+ + (R)-4'-Phosphopantothenoyl-L-cysteine  (cytosol)
   KEGG R04230

8. N-[(R)-4'-Phosphopantothenoyl]-L-cysteine carboxy-lyase (rxn02341_c0), EC 4.1.1.36
   H+ + (R)-4'-Phosphopantothenoyl-L-cysteine -> CO2 + Phosphopantetheine  (cytosol)
   KEGG R03269

9. ATP:pantetheine-4'-phosphate adenylyltransferase (rxn02175_c0), EC 2.7.7.3
   ATP + Phosphopantetheine <-> PPi + Dephospho-CoA  (cytosol)
   Genes: coaD
   KEGG R03035

10. ATP:dephospho-CoA 3'-phosphotransferase (rxn00100_c0), EC 2.7.1.24
   ATP + Dephospho-CoA -> ADP + CoA + H+  (cytosol)
   Genes: coaE
   KEGG R00130

11. [Acyl-carrier-protein] 4'-pantetheine-phosphohydrolase (rxn06022_c0), EC 3.1.4.14
   H2O + ACP <-> 2 H+ + Phosphopantetheine + apo-ACP  (cytosol)
   Genes: MAG_RS02385
   KEGG R01623

12. CoA:apo-[acyl-carrier-protein] pantetheinephosphotransferase (rxn06023_c0), EC 2.7.8.-, 2.7.8.7
   CoA + apo-ACP <-> Adenosine 3-5-bisphosphate + ACP  (cytosol)
   Genes: MAG_RS03690
   KEGG R01625